KBase model GCF_001543285.1: Amino sugar and nucleotide sugar metabolism
Organism: Aerococcus viridans
10 reactions and 12 genes.
The model file names no subsystems; reactions are grouped by the subsystem or pathway that their identifiers have in BiGG, VMH, KEGG or MetaCyc, so a group may be only a fragment of its pathway.

reaction | equation | compartment | EC | gene rule | PMID
N-Acetyl-D-glucosamine-6-phosphate amidohydrolase | H2O + N-Acetyl-D-glucosamine 6-phosphate <=> Acetate + D-Glucosamine phosphate | cytosol | 3.5.1.25 | nagA | -
D-glucosamine-6-phosphate aminohydrolase (ketol isomerizing) | H2O + D-Glucosamine phosphate => NH3 + D-fructose-6-phosphate | cytosol | 3.5.99.6 | AWM76_RS10085 | -
D-Glucosamine 1-phosphate 1,6-phosphomutase | D-Glucosamine1-phosphate <=> D-Glucosamine phosphate | cytosol | 5.4.2.10 | glmM | -
phosphoenolpyruvate:N-acetyl-D-mannosamine C-(1-carboxyvinyl)transferase (phosphate-hydrolysing, 2-carboxy-2-oxoethyl-forming) | H2O + Phosphoenolpyruvate + N-Acetyl-D-mannosamine => Phosphate + Neu5Ac | cytosol | 2.5.1.56, 4.1.3.19 | pseI | -
UDP-N-acetylmuramate:NADP+ oxidoreductase | NADP + UDP-MurNAc <=> NADPH + H+ + UDP-N-acetylglucosamine enolpyruvate | cytosol | 1.1.1.158, 1.3.1.98 | murB | -
Phosphoenolpyruvate:UDP-N-acetyl-D-glucosamine 1-carboxyvinyl-transferase | UDP-N-acetylglucosamine + Phosphoenolpyruvate <=> Phosphate + UDP-N-acetylglucosamine enolpyruvate | cytosol | 2.5.1.7 | murA and AWM76_RS01450 | -
Acetyl-CoA:D-glucosamine-1-phosphate N-acetyltransferase | Acetyl-CoA + D-Glucosamine1-phosphate => CoA + H+ + N-Acetyl-D-glucosamine1-phosphate | cytosol | 2.3.1.157 | glmU | -
UTP:N-acetyl-alpha-D-glucosamine-1-phosphate uridylyltransferase | UTP + N-Acetyl-D-glucosamine1-phosphate <=> PPi + UDP-N-acetylglucosamine | cytosol | 2.7.7.23 | glmU | -
UDP-N-acetyl-D-glucosamine 4-epimerase | UDP-N-acetylglucosamine <=> UDP-N-acetyl-D-galactosamine | cytosol | 5.1.3.2, 5.1.3.7 | galE and AWM76_RS07345 and AWM76_RS07240 and AWM76_RS09000 | -
UDP-N-acetyl-D-glucosamine 2-epimerase | UDP-N-acetylglucosamine => UDP-N-acetyl-D-mannosamine | cytosol | 5.1.3.14 | - | -

Genes: galE, AWM76_RS07345, AWM76_RS07240, AWM76_RS09000, nagA, pseI, AWM76_RS10085, murB, murA, AWM76_RS01450, glmU, glmM